Organism: Saccharomyces cerevisiae S288C
Source: YMDB

Reactions of these enzymes among the pathway's metabolites
1. PA(14:1(11Z)/14:1(11Z)) + Hydrogen Ion + Cytidine triphosphate => Pyrophosphate + CDP-DG(14:1(11Z)/14:1(11Z)); enzyme: Phosphatidate cytidylyltransferase (CDS1), Phosphatidate cytidylyltransferase, mitochondrial (TAM41)
2. CDP-DG(14:1(11Z)/14:1(11Z)) + Glycerol 3-phosphate => PGP(16:0/16:0) + Hydrogen Ion + Cytidine monophosphate; enzyme: CDP-diacylglycerol--glycerol-3-phosphate 3-phosphatidyltransferase (PGS1)
3. PGP(16:0/16:0) + water => phosphate + PG(16:0/16:0); enzyme: Phosphatidylglycerophosphatase GEP4, mitochondrial (GEP4)
4. PG(16:0/16:0) + CDP-DG(16:1(11Z)/26:0) => Cytidine monophosphate + Hydrogen Ion + CL(14:1(11Z)/14:1(11Z)/16:1(11Z)/26:0); enzyme: Cardiolipin synthase (CRD1)
5. CL(14:1(11Z)/14:1(11Z)/16:1(11Z)/26:0) => 1-MLCL(0:0/16:0/16:0/16:0); enzyme: Cld1p (N1P9W4)
6. 2-MLCL(16:0/16:0/16:0/0:0) => CL(14:1(11Z)/14:1(11Z)/16:1(11Z)/26:0); enzyme: Taz1p (N1NWI7)

Proteins
Probable 1-acyl-sn-glycerol-3-phosphate acyltransferase (SLC1, YDL052C, P33333); Glycerol-3-phosphate O-acyltransferase 1 (GPT1, YBL011W, P32784); Glycerol-3-phosphate O-acyltransferase 2 (GPT2, YKR067W, P36148); Lysophospholipid acyltransferase (ALE1, YOR175C, Q08548); CDP-diacylglycerol--glycerol-3-phosphate 3-phosphatidyltransferase (PGS1, YCL004W, P25578); Phosphatidate cytidylyltransferase (CDS1, YBR029C, P38221); Cardiolipin synthase (CRD1, YDL142C, Q07560); Lipase 5 (TGL5, YOR081C, Q12043); Lipase 4 (TGL4, YKR089C, P36165); Phosphatidylglycerophosphatase GEP4, mitochondrial (GEP4, YHR100C, P38812); Taz1p (N1NWI7); Cld1p (N1P9W4); Mitochondrial distribution and morphology protein 35 (MDM35, YKL053C-A, O60200); Mitochondrial distribution and morphology protein 10 (MDM10, YAL010C, P18409); Maintenance of mitochondrial morphology protein 1 (MMM1, YLL006W, P41800); Mitochondrial distribution and morphology protein 34 (MDM34, YGL219C, P53083); Phosphatidate cytidylyltransferase, mitochondrial (TAM41, YGR046W, P53230); Protein UPS1, mitochondrial (UPS1, YLR193C, Q05776); Lysophosphatidic acid:oleoyl-CoA acyltransferase 1 (LOA1, YPR139C, Q06508); Mitochondrial distribution and morphology protein 12 (MDM12, YOL009C, Q92328)

Metabolites
Coenzyme A; Glycerol 3-phosphate; Pyrophosphate; LPA(16:0/0:0); Cytidine triphosphate; Palmityl-CoA; Dihydroxyacetone phosphate; Cytidine monophosphate; NADPH; NADP; hexadec-2-enoyl-CoA; palmitoyl-CoA; hydron; water; phosphate; PA(16:0/16:1(9Z)); CL(14:1(11Z)/14:1(11Z)/16:1(11Z)/26:0); 1-MLCL(0:0/16:0/16:0/16:0); 2-MLCL(16:0/16:0/16:0/0:0); CDP-DG(14:1(11Z)/14:1(11Z)); CDP-DG(16:1(11Z)/26:0); PA(14:1(11Z)/14:1(11Z)); PGP(16:0/16:0); PG(16:0/16:0); Glycerone phosphate

Pathway: Cardiolipin Biosynthesis CL(14:1(11Z)/14:1(11Z)/16:1(11Z)/26:0) (PW009420)